One subsystem of E. coli iJR904 (bioasp/meneco-pp), a genome-scale metabolic model of an organism or community that the file does not name: 118 reactions.
The model file names no subsystems; reactions are grouped by the subsystem or pathway that their identifiers have in BiGG, VMH, KEGG or MetaCyc, so a group may be only a fragment of its pathway.

Boundary reactions, extraorganism, both ways: (S)-Propane-1,2-diol; 1,5-Diaminopentane; Meso-2,6-Diaminoheptanedioate; 2-Dehydro-3-deoxy-D-gluconate; 4-Aminobutanoate; Acetate; Acetoacetate; Acetaldehyde; N-Acetyl-D-glucosamine; N-Acetyl-D-mannosamine; Adenine; Adenosine; 2-Oxoglutarate; ala-D; Allantoin; AMP C10H12N5O7P; arab-L; arg-L; asn-L; asp-L; Butyrate (n-C4:0); Choline C5H14NO; CO2; L-Carnitine; Cytosine; Cyanate; cys-L; Cytidine; dad-2; Deoxycytidine; Deoxyguanosine; Deoxyinosine; Dimethyl sulfide; Dimethyl sulfoxide; Deoxyuridine; Ethanol; Fe2+; Formate; D-Fructose; fuc1p-L; fuc-L; Fumarate; D-Glucose 6-phosphate; D-Galactose; galct-D; galctn-D; Galactitol; D-Galacturonate; D-Glucosamine; Gamma-butyrobetaine; D-Gluconate; D-Glucarate; D-Glucuronate; glu-L; Glycine; Glycine betaine; Glycerol 3-phosphate; Glycerol; Glycolate C2H3O3; Guanosine; Guanine; H2O; H+; Hexadecanoate (n-C16:0); his-L; Hypoxanthine; idon-L; ile-L; Indole; lac-D; lac-L; Lactose C12H22O11; leu-L; lys-L; Maltose C12H22O11; Maltohexaose; Maltotriose C18H32O16; D-Mannose 6-phosphate; Melibiose C12H22O11; met-D; met-L; D-Mannitol; Sodium; Nicotinate; Ammonium; NMN C11H14N2O8P; Nitrite; Nitrate; O2; Octadecanoate (n-C18:0); Ornithine; phe-L; Phosphate; (R)-Pantothenate; Phenylpropanoate; pro-L; Putrescine; Pyruvate; rib-D; sbt-D; ser-D; Sulfate; Spermidine; Thiamin; Thymidine C10H14N2O5; Trimethylamine; Trimethylamine N-oxide; Trehalose; trp-L; Thiosulfate; Tetradecanoate (n-C14:0); tyr-L; Uracil; Urea CH4N2O; Uridine; val-L; Xanthosine; xyl-D.

Subsystem: Exchange/demand reaction